One subsystem of AGORA2 Escherichia coli MP021552 11, a genome-scale metabolic model of Escherichia coli MP021552 11, version 2.01: 18 reactions and 31 genes.

reaction | equation | compartment | EC | gene rule | PMID
N-Acetylneuraminate lyase | N-acetylneuraminate -> N-acetyl-D-mannosamine + Pyruvate | cytosol | 4.1.3.3 | (ECMP02155211_RS19865 or WP_000224714.1) or (ECMP02155211_RS19865 or WP_000224714.1) | -
N-Acetyl-D-Mannosamine Kinase | N-acetyl-D-mannosamine + ATP -> N-acetyl-D-mannosamine 6-phosphate(2-) + ADP + H+ | cytosol | 2.7.1.60 | ECMP02155211_RS19850 or WP_000209025.1 | -
N-acetylmannosamine 6-phosphate epimerase | N-acetyl-D-mannosamine 6-phosphate(2-) <-> N-acetyl-D-glucosamine 6-phosphate(2-) | cytosol | 5.1.3.9 | ECMP02155211_RS19855 | -
Phosphoacetylglucosamine Mutase | N-acetyl-D-glucosamine 6-phosphate(2-) <-> N-Acetyl-D-glucosamine 1-phosphate | cytosol | 5.4.2.3 | ECMP02155211_RS25925 or WP_000816471.1 or WP_000090595.1 | -
UDP-N-Acetylglucosamine Diphosphorylase | N-Acetyl-D-glucosamine 1-phosphate + H+ + UTP -> Diphosphate + UDP-N-acetyl-alpha-D-glucosamine(2-) | cytosol | 2.7.7.23 | 1116134.3.4403_5_4.peg | -
UDP-N-acetylglucosamine 2-epimerase | UDP-N-acetyl-alpha-D-glucosamine(2-) <-> UDP-N-acetyl-D-mannosamine | cytosol | 5.1.3.14 | WP_000866670.1 or ECMP02155211_RS11730 | -
UDP-N-acetyl-D-mannosamine oxidoreductase | H2O + 2 NAD+ + UDP-N-acetyl-D-mannosamine -> 3 H+ + 2 NADH + UDP-N-acetyl-D-mannosaminouronate | cytosol | 1.1.1.336 | ECMP02155211_RS11735 or WP_000006621.1 | -
UDP-N-acetyl-D-glucosamine 2-epimerase (Hydrolysis) | H2O + UDP-N-acetyl-alpha-D-glucosamine(2-) <-> N-acetyl-D-mannosamine + H+ + UDP | cytosol | 3.2.1.183, 5.1.3.14, 5.1.3.7 | ECMP02155211_RS11730 or WP_000866670.1 | -
N-Acetyl-D-mannosamine 6-phosphate hydrolase | N-acetyl-D-mannosamine + phosphate <-> N-acetyl-D-mannosamine 6-phosphate(2-) + H2O | cytosol | - | WP_001299673.1 | -
UDP-N-Acetylglucosamine 4-Epimerase | UDP-N-acetyl-alpha-D-glucosamine(2-) <-> UDP-N-acetyl-D-galactosamine(2-) | cytosol | 5.1.3.7 | ECMP02155211_RS05765 or (WP_001265438.1 or ECMP02155211_RS05765 or ECMP02155211_RS13900) | -
UDP-N-acetylglucosamine acyltransferase | (R)-3-Hydroxytetradecanoyl-[acyl-carrier protein] + UDP-N-acetyl-alpha-D-glucosamine(2-) <-> acyl carrier protein + UDP-3-O-(3-hydroxytetradecanoyl)-N-acetylglucosamine | cytosol | 2.3.1.129 | WP_000565966.1 or ECMP02155211_RS03140 | -
UDP-N-acetylglucosamine 1-carboxyvinyltransferase (EC 2.5.1.7) | Phosphoenolpyruvate + UDP-N-acetyl-alpha-D-glucosamine(2-) <-> phosphate + UDP-N-acetyl-3-O-(1-carboxyvinyl)-D-glucosamine | cytosol | 2.5.1.7 | ECMP02155211_RS19715 or WP_000357259.1 | -
N-Acetylglucosamine-6-Phosphate Deacetylase | N-acetyl-D-glucosamine 6-phosphate(2-) + H2O -> Acetate + D-Glucosamine 6-phosphate | cytosol | 3.5.1.25 | ECMP02155211_RS05355 or WP_001324244.1 or WP_000271153.1 | -
Glucosamine-6-Phosphate Deaminase | D-Glucosamine 6-phosphate + H2O -> D-Fructose 6-phosphate + Ammonium | cytosol | 3.5.99.6 | ECMP02155211_RS05360 or WP_000766900.1 or WP_001237072.1 | -
Glutamine-Fructose-6-Phosphate Transaminase | D-Fructose 6-phosphate + L-glutamine -> D-Glucosamine 6-phosphate + L-glutamate | cytosol | 2.6.1.16 | 1116134.3.4402.peg | -
Hexosaminidase | N,N-diacetylchitobiose + H2O <-> 2 N-acetyl-D-glucosamine | cytosol | 3.2.1.52 | WP_000529332.1 | -
UDPglucosamine 4-epimerase | UDP-glucosamine <-> UDP-galactosamine | cytosol | - | WP_001265438.1 or ECMP02155211_RS05765 or ECMP02155211_RS13900 | -
Hexokinase (D-Glucosamine:ATP) | ATP + D-Glucosamine -> ADP + D-Glucosamine 6-phosphate + H+ | cytosol | 2.7.1.1, 2.7.1.8 | WP_001208134.1 or ECMP02155211_RS14540 | -

Subsystem: Aminosugar metabolism